One subsystem of AGORA2 Escherichia coli TW14425, a genome-scale metabolic model of Escherichia coli TW14425, version 2.01: 24 reactions and 36 genes.

1. acetaldehyde dehydrogenase (acetylating), EC 1.2.1.10
   Acetaldehyde + CoA + NAD+ ⇌ Acetyl-CoA + H+ + NADH  (cytosol)
   Genes: TW14425_RS0102470 or TW14425_RS0105625

2. Acetyl-CoA:carbon-dioxide ligase (ADP-forming), EC 6.4.1.2
   Acetyl-CoA + Carboxybiotin-carboxyl-carrier protein → Holocarboxylase (biotin covalent bound to Lys residue of apoC) + Malonyl-CoA  (cytosol)
   Genes: TW14425_RS0119065 and TW14425_RS0106440

3. Pyruvate-flavodoxin oxidoreductase (EC 1.2.7.-), EC 1.2.7.1
   Acetyl-CoA + CO2 + Reduced ferredoxin ⇌ CoA + Oxidized ferredoxin + H+ + Pyruvate  (cytosol)
   Genes: TW14425_RS0101785

4. D-Lactate Dehydrogenase, EC 1.1.1.28
   D-lactate + NAD+ ⇌ H+ + NADH + Pyruvate  (cytosol)
   Genes: TW14425_RS0101770 or TW14425_RS0119880

5. pyruvate formate lyase, EC 2.3.1.54
   CoA + Pyruvate → Acetyl-CoA + Formate  (cytosol)
   Genes: (TW14425_RS0104240 or TW14425_RS0121495 or TW14425_RS0104785 or TW14425_RS0109810) or (TW14425_RS0104245 or TW14425_RS0121500 or TW14425_RS0104780)

6. phosphotransacetylase, EC 2.3.1.8
   Acetyl-CoA + phosphate ⇌ Acetyl phosphate + CoA  (cytosol)
   Genes: TW14425_RS0106535

7. acetate kinase, EC 2.7.2.1
   Acetate + ATP ⇌ Acetyl phosphate + ADP  (cytosol)
   Genes: TW14425_RS0109805 or TW14425_RS0106540

8. acylphosphatase (2), EC 3.6.1.7
   Acetyl phosphate + H2O → Acetate + H+ + phosphate  (cytosol)
   Genes: TW14425_RS0103880

9. Formate-hydrogen lyase, EC 1.2.1.2, 1.12.1.2
   Formate + H+ → CO2 + Hydrogen  (cytosol)

10. pyruvate oxidase, EC 1.2.2.2
   H2O + Pyruvate + Ubiquinone-8 → Acetate + CO2 + Ubiquinol-8  (cytosol)
   Genes: TW14425_RS0104415

11. 2-Oxogluterate synthase, EC 1.2.4.2, 1.8.1.4, 2.3.1.61
   CO2 + NADH + Succinyl-CoA → 2-Oxoglutarate + CoA + NAD+  (cytosol)
   Genes: TW14425_RS0100470 or TW14425_RS0100465

12. alcohol dehydrogenase (glycerol), EC 1.1.1.1
   D-Glyceraldehyde + H+ + NADH ⇌ Glycerol + NAD+  (cytosol)
   Genes: TW14425_RS0112400 or TW14425_RS0102470 or TW14425_RS0117320 or TW14425_RS0101300 or TW14425_RS0120475

13. Lactaldehyde Dehydrogenase, EC 1.2.1.22
   H2O + (S)-lactaldehyde + NAD+ → 2 H+ + L-lactate + NADH  (cytosol)
   Genes: TW14425_RS0117315 or TW14425_RS0101620

14. L-Lactate dehydrogenase, irreversible
   2 Ferricytochrome c + L-lactate → 2 Ferrocytochrome C + 2 H+ + Pyruvate  (cytosol)
   Genes: TW14425_RS0115000

15. L-Lactate dehydrogenase (ubiquinone), EC 1.1.2.3
   L-lactate + Ubiquinone-8 → Pyruvate + Ubiquinol-8  (cytosol)
   Genes: TW14425_RS0115000

16. L-Lactate dehydrogenase (menaquinone), EC 1.1.2.3
   L-lactate + Menaquinone 8 → Menaquinol 8 + Pyruvate  (cytosol)
   Genes: TW14425_RS0115000

17. Malic Enzyme (NADP), EC 1.1.1.40
   L-malate + NADP+ → CO2 + NADPH + Pyruvate  (cytosol)
   Genes: TW14425_RS0105585

18. phosphoenolpyruvate carboxylase, reversible, EC 4.1.1.31
   H+ + Oxaloacetate + phosphate ⇌ CO2 + H2O + Phosphoenolpyruvate  (cytosol)
   Genes: TW14425_RS0121520

19. Dihydroxyacetone phosphotransferase, EC 2.7.1.121
   glycerone + Phosphoenolpyruvate → Dihydroxyacetone phosphate + Pyruvate  (cytosol)
   Genes: TW14425_RS0102685 or TW14425_RS0102685 or TW14425_RS0102685 or TW14425_RS0102680 or TW14425_RS0102685 or TW14425_RS0102675

20. Methylglyoxal Synthase, EC 4.2.3.3
   Dihydroxyacetone phosphate → methylglyoxal + phosphate  (cytosol)
   Genes: TW14425_RS0103905

21. Lactoylglutathione Lyase, EC 4.4.1.5
   Reduced glutathione + methylglyoxal → (R)-S-lactoylglutathionate(1-)  (cytosol)
   Genes: TW14425_RS0116655

22. Hydroxyacylglutathione Hydrolase, EC 3.1.2.6
   H2O + (R)-S-lactoylglutathionate(1-) → Reduced glutathione + H+ + D-lactate  (cytosol)
   Genes: TW14425_RS0123210

23. D-Lactate dehydrogenase irreversible, EC 1.1.2.4, 1.1.2.5
   2 Ferricytochrome c + D-lactate → 2 Ferrocytochrome C + 2 H+ + Pyruvate  (cytosol)
   Genes: TW14425_RS0101770 or TW14425_RS0119880

24. D-lactate dehydrogenase, EC 1.1.2.4
   D-lactate + Ubiquinone-8 → Pyruvate + Ubiquinol-8  (cytosol)
   Genes: TW14425_RS0101770 or TW14425_RS0119880

Genes: TW14425_RS0102470, TW14425_RS0105625, TW14425_RS0119065, TW14425_RS0106440, TW14425_RS0109805, TW14425_RS0106540, TW14425_RS0103880, TW14425_RS0100470, TW14425_RS0100465, TW14425_RS0112400, TW14425_RS0117320, TW14425_RS0101300, TW14425_RS0120475, TW14425_RS0102685, TW14425_RS0102680, TW14425_RS0102675, TW14425_RS0101770, TW14425_RS0119880, TW14425_RS0123210, TW14425_RS0117315, TW14425_RS0101620, TW14425_RS0116655, TW14425_RS0115000, TW14425_RS0105585, TW14425_RS0103905, TW14425_RS0104240, TW14425_RS0121495, TW14425_RS0104785, TW14425_RS0109810, TW14425_RS0104245, TW14425_RS0121500, TW14425_RS0104780, TW14425_RS0101785, TW14425_RS0104415, TW14425_RS0121520, TW14425_RS0106535

Subsystem: Pyruvate metabolism